Streptomycin biosynthesis in Aequorivita sublithincola DSM 14238
Subsystem of KBase model GCF_000265385.1, a genome-scale metabolic model of Aequorivita sublithincola DSM 14238. It holds 4 reactions and 10 genes.
The model file names no subsystems; reactions are grouped by the subsystem or pathway that their identifiers have in BiGG, VMH, KEGG or MetaCyc, so a group may be only a fragment of its pathway.

1. dTTP:alpha-D-glucose-1-phosphate thymidylyltransferase (rxn01675_c0), EC 2.7.7.24
   Glucose-1-phosphate + TTP <-> PPi + dTDPglucose  (cytosol)
   Genes: AEQSU_RS14455 and AEQSU_RS12085 and AEQSU_RS14485 and AEQSU_RS04835
   KEGG R02328

2. dTDPglucose 4,6-hydro-lyase (rxn01997_c0), EC 4.2.1.46
   dTDPglucose -> H2O + dTDP-4-oxo-6-deoxy-D-glucose  (cytosol)
   Genes: AEQSU_RS14500 and AEQSU_RS14470
   KEGG R06513

3. dTDP-4-dehydro-6-deoxy-D-glucose 3,5-epimerase (rxn02000_c0), EC 5.1.3.13
   dTDP-4-oxo-6-deoxy-D-glucose <-> dTDP-4-oxo-L-rhamnose  (cytosol)
   Genes: AEQSU_RS14465 and AEQSU_RS14495
   KEGG R06514

4. dTDP-6-deoxy-L-mannose:NADP+ 4-oxidoreductase (rxn02003_c0), EC 1.1.1.133
   NADP + dTDP-rhamnose <-> NADPH + H+ + dTDP-4-oxo-L-rhamnose  (cytosol)
   Genes: AEQSU_RS14490 and AEQSU_RS14460
   KEGG R02777